Path2Models BMID000000142456: Isoquinoline alkaloid biosynthesis
Organism: Pseudomonas stutzeri (strain DSM 4166 / CMT.9.A)
3 reactions and 5 genes.
The model assigns no subsystems; reactions are grouped by the KEGG pathway of their KEGG reaction, so a group may be only a fragment of its pathway. Arrows are two-way because the pipeline did not curate directions.

1. 4-(2-Aminoethyl)-1,2-benzenediol:oxygen oxidoreductase(deaminating)(flavin-containing), EC 1.4.3.21, 1.4.3.4, 1.4.3.6, 1.4.9.2
   H2O + dopamine + dioxygen <-> 3,4-dihydroxyphenylacetaldehyde + NH4(+) + hydrogen peroxide  (intracellular)
   Genes: PSTAA_1637
   KEGG R04300

2. L-Tyrosine:oxygen oxidoreductase (deaminating), EC 1.4.3.2
   H(+) + H2O + dioxygen + L-tyrosine zwitterion <-> H(+) + NH4(+) + 3-(4-hydroxyphenyl)pyruvate + hydrogen peroxide  (intracellular)
   Genes: PSTAA_1010 or PSTAA_2366 or PSTAA_3161 or PSTAA_3661
   KEGG R00729

3. L-tyrosine:2-oxoglutarate aminotransferase, EC 2.6.1.1, 2.6.1.5, 2.6.1.57, 2.6.1.9
   2-oxoglutarate + L-tyrosine zwitterion <-> 3-(4-hydroxyphenyl)pyruvate + L-glutamate  (intracellular)
   Genes: PSTAA_1010 or PSTAA_2366 or PSTAA_3161 or PSTAA_3661
   KEGG R00734

Genes: PSTAA_1637, PSTAA_1010, PSTAA_2366, PSTAA_3161, PSTAA_3661